Metabolic pathways - Caenorhabditis elegans (nematode) (part 5 of 9)
KEGG pathway cel01100
Organism: Caenorhabditis elegans (nematode) (Eukaryotes > Animals > other Ecdysozoa > Nematodes)
The steps and any description are KEGG's general ones. This genome's genes are matched to them by orthology.

Inositol phosphate metabolism, Ins(1,3,4,5)P4 => Ins(1,3,4)P3 => myo-inositol (module M00131, partly present):
Step 4: 1D-myo-Inositol 3-phosphate <=> myo-Inositol. 1D-myo-Inositol 3-phosphate + H2O <=> myo-Inositol + Orthophosphate (R01187, EC 3.1.3.25). Catalysed by myo-inositol-1(or 4)-monophosphatase: ttx-7 (CELE_F13G3.5).

Glycosaminoglycan biosynthesis, chondroitin sulfate backbone (module M00058, partly present):
Step 1: (Gal)2 (GlcA)1 (Xyl)1 (Ser)1 <=> (Gal)2 (GalNAc)1 (GlcA)1 (Xyl)1 (Ser)1. Reaction R05929. No gene is listed for this step.
Step 2: (Gal)2 (GalNAc)1 (GlcA)1 (Xyl)1 (Ser)1 <=> (Gal)2 (GalNAc)1 (GlcA)2 (Xyl)1 (Ser)1. UDP-D-glucuronate + G00158 <=> UDP + G00159 (R05931, EC 2.4.1.226). Catalysed by chondroitin polymerizing factor: mig-22 (CELE_PAR2.4); chondroitin sulfate synthase: sqv-5 (CELE_T24D1.1).
Step 3: (Gal)2 (GalNAc)1 (GlcA)2 (Xyl)1 (Ser)1 <=> (Gal)2 (GalNAc)2 (GlcA)2 (Xyl)1 (Ser)1. UDP-N-acetyl-D-galactosamine + G00159 <=> UDP + G00160 (R05932, EC 2.4.1.175). Catalysed by chondroitin polymerizing factor: mig-22; chondroitin sulfate synthase: sqv-5.

Melatonin biosynthesis, animals, tryptophan => serotonin => melatonin (module M00037, partly present):
Step 1: L-Tryptophan <=> 5-Hydroxy-L-tryptophan. Tetrahydrobiopterin + L-Tryptophan + Oxygen <=> 5-Hydroxy-L-tryptophan + Dihydrobiopterin + H2O (R01814, EC 1.14.16.4). Catalysed by tryptophan 5-monooxygenase: tph-1 (CELE_ZK1290.2).
Step 2: 5-Hydroxy-L-tryptophan <=> Serotonin. 5-Hydroxy-L-tryptophan <=> Serotonin + CO2 (R02701, EC 4.1.1.28). Catalysed by aromatic-L-amino-acid/L-tryptophan decarboxylase: basl-1, bas-1.
Step 3: Serotonin <=> N-Acetylserotonin. Reaction R02911. No gene is listed for this step.
Step 4: N-Acetylserotonin <=> Melatonin. Reaction R03130. No gene is listed for this step.

Phosphatidylcholine (PC) biosynthesis, choline => PC (module M00090, partly present):
Step 1: Choline <=> Choline phosphate. ATP + Choline <=> ADP + Choline phosphate (R01021, EC 2.7.1.32). Catalysed by choline/ethanolamine kinase: ckb-3, ckb-1, ckb-2, cka-2.
Step 2: Choline phosphate <=> CDP-choline. CTP + Choline phosphate <=> Diphosphate + CDP-choline (R01890, EC 2.7.7.15). Catalysed by choline-phosphate cytidylyltransferase: pcyt-1 (CELE_F08C6.2).
Step 3: CDP-choline <=> Phosphatidylcholine. Reaction R01321. No gene is listed for this step.

Phosphatidylethanolamine (PE) biosynthesis, PA => PS => PE (module M00093, partly present):
Step 1: Phosphatidate <=> CDP-diacylglycerol. CTP + Phosphatidate <=> Diphosphate + CDP-diacylglycerol (R01799, EC 2.7.7.41). Catalysed by phosphatidate cytidylyltransferase: cdgs-1 (CELE_C33H5.18).
Step 2: CDP-diacylglycerol <=> Phosphatidylserine. Reaction R01800. No gene is listed for this step.
Step 3: Phosphatidylserine <=> Phosphatidylethanolamine. Phosphatidylserine <=> Phosphatidylethanolamine + CO2 (R02055, EC 4.1.1.65). Catalysed by phosphatidylserine decarboxylase: psd-1 (CELE_B0361.5).

Further reactions:
* (25R)-3alpha,7alpha,12alpha-Trihydroxy-5beta-cholestan-26-oyl-CoA <=> (25S)-3alpha,7alpha,12alpha-Trihydroxy-5beta-cholestan-26-oyl-CoA (R08734, EC 5.1.99.4). Catalysed by alpha-methylacyl-CoA racemase: C24A3.4 (CELE_C24A3.4), ZK892.4 (CELE_ZK892.4).
* 3alpha,7alpha,12alpha-Trihydroxy-5beta-24-oxocholestanoyl-CoA <=> Choloyl-CoA. Propanoyl-CoA + Choloyl-CoA <=> CoA + 3alpha,7alpha,12alpha-Trihydroxy-5beta-24-oxocholestanoyl-CoA (R03719, EC 2.3.1.176). Catalysed by sterol carrier protein 2: daf-22.
* Choloyl-CoA <=> Cholic acid. Choloyl-CoA + H2O <=> Cholic acid + CoA (R07296, EC 3.1.2.27). Catalysed by acyl-CoA thioesterase 8: C37H5.13 (CELE_C37H5.13), F25E2.3 (CELE_F25E2.3).
* (25R)-3alpha,7alpha-Dihydroxy-5beta-cholestanoyl-CoA <=> (25S)-3alpha,7alpha-Dihydroxy-5beta-cholestanoyl-CoA (R08739, EC 5.1.99.4). Catalysed by alpha-methylacyl-CoA racemase: C24A3.4, ZK892.4.
* 3alpha,7alpha-Dihydroxy-5beta-24-oxocholestanoyl-CoA <=> Chenodeoxycholoyl-CoA. Propanoyl-CoA + Chenodeoxycholoyl-CoA <=> CoA + 3alpha,7alpha-Dihydroxy-5beta-24-oxocholestanoyl-CoA (R04811, EC 2.3.1.176). Catalysed by sterol carrier protein 2: daf-22.
* Chenodeoxycholoyl-CoA <=> Chenodeoxycholate. Chenodeoxycholate + CoA <=> Chenodeoxycholoyl-CoA + H2O (R03974, EC 3.1.2.27). Catalysed by acyl-CoA thioesterase 8: C37H5.13, F25E2.3.
* Isofucosterol <=> beta-Sitosterol. Isofucosterol + NADPH + H+ <=> beta-Sitosterol + NADP+ (R07488, EC 1.3.1.-). Catalysed by Delta24-sterol reductase: dhcr-24 (CELE_F52H2.6), Y7A5A.1 (CELE_Y7A5A.1).
* 24-Methylenecholesterol <=> Campesterol. 24-Methylenecholesterol + NADPH + H+ <=> Campesterol + NADP+ (R07493, EC 1.3.1.-). Catalysed by Delta24-sterol reductase: dhcr-24, Y7A5A.1.
* Zymosterol <=> 5alpha-Cholest-8-en-3beta-ol. Zymosterol + NADPH + H+ <=> 5alpha-Cholest-8-en-3beta-ol + NADP+ (R07498, EC 1.3.1.72). Catalysed by Delta24-sterol reductase: dhcr-24, Y7A5A.1.
* OPC8-CoA <=> trans-2-Enoyl-OPC8-CoA. OPC8-CoA + FAD <=> trans-2-Enoyl-OPC8-CoA + FADH2 (R07888, EC 1.3.3.6). Catalysed by acyl-CoA oxidase: acox-1.5, acox-1.1, acox-1.2, acox-1.3, acox-1.4, acox-3, acox-1.6.
* OPC6-CoA <=> trans-2-Enoyl-OPC6-CoA. OPC6-CoA + FAD <=> trans-2-Enoyl-OPC6-CoA + FADH2 (R07892, EC 1.3.3.6). Catalysed by acyl-CoA oxidase: acox-1.5, acox-1.1, acox-1.2, acox-1.3, acox-1.4, acox-3, acox-1.6.
* OPC4-CoA <=> trans-2-Enoyl-OPC4-CoA. OPC4-CoA + FAD <=> trans-2-Enoyl-OPC4-CoA + FADH2 (R07896, EC 1.3.3.6). Catalysed by acyl-CoA oxidase: acox-1.5, acox-1.1, acox-1.2, acox-1.3, acox-1.4, acox-3, acox-1.6.
* 4-Coumarate <=> p-Coumaroyl-CoA. ATP + 4-Coumarate + CoA <=> AMP + Diphosphate + p-Coumaroyl-CoA (R01616, EC 6.2.1.12). Catalysed by 4-coumarate--CoA ligase: acs-6 (CELE_ZK1127.2).
* Pyruvate <=> Oxaloacetate. ATP + Pyruvate + HCO3- <=> ADP + Orthophosphate + Oxaloacetate (R00344, EC 6.4.1.1). Catalysed by pyruvate carboxylase: pyc-1 (CELE_D2023.2).
* Citrate <=> Acetyl-CoA. ATP + Citrate + CoA <=> ADP + Orthophosphate + Acetyl-CoA + Oxaloacetate (R00352, EC 2.3.3.8). Catalysed by ATP citrate (pro-S)-lyase: acly-2 (CELE_B0365.1), acly-1 (CELE_D1005.1).
* (2S)-Ethylmalonyl-CoA <=> (2R)-Ethylmalonyl-CoA (R09979, EC 5.1.99.1). Catalysed by methylmalonyl-CoA/ethylmalonyl-CoA epimerase: mce-1.
* 2-Oxoglutarate <=> L-Glutamate. L-Glutamate + NADP+ + H2O <=> 2-Oxoglutarate + Ammonia + NADPH + H+ (R00248, EC 1.4.1.3). Catalysed by glutamate dehydrogenase (NAD(P)+): gdh-1 (CELE_ZK829.4).
* D-Erythrose 4-phosphate + Glycerone phosphate <=> Sedoheptulose 1,7-bisphosphate. Sedoheptulose 1,7-bisphosphate <=> Glycerone phosphate + D-Erythrose 4-phosphate (R01829, EC 4.1.2.13). Catalysed by fructose-bisphosphate aldolase, class I: aldo-2, aldo-1.
* Dihydropteroate <=> Dihydrofolate. ATP + Dihydropteroate + L-Glutamate <=> ADP + Orthophosphate + Dihydrofolate (R02237, EC 6.3.2.17). Catalysed by folylpolyglutamate synthase: F25B5.6 (CELE_F25B5.6).
* Dihydrofolate <=> Tetrahydrofolate. Tetrahydrofolate + NAD+ <=> Dihydrofolate + NADH + H+ (R00936, EC 1.5.1.3). Catalysed by dihydrofolate reductase: dhfr-1 (CELE_C36B1.7).
* Dihydrofolate <=> Tetrahydrofolate. Tetrahydrofolate + NADP+ <=> Dihydrofolate + NADPH + H+ (R00939, EC 1.5.1.3). Catalysed by dihydrofolate reductase: dhfr-1.
* 3-Methyl-2-oxobutanoic acid <=> L-Valine. L-Valine + 2-Oxoglutarate <=> 3-Methyl-2-oxobutanoic acid + L-Glutamate (R01214, EC 2.6.1.42). Catalysed by branched-chain amino acid aminotransferase: bcat-1, Y44A6D.5.
* (S)-3-Methyl-2-oxopentanoic acid <=> L-Isoleucine. L-Isoleucine + 2-Oxoglutarate <=> (S)-3-Methyl-2-oxopentanoic acid + L-Glutamate (R02199, EC 2.6.1.42). Catalysed by branched-chain amino acid aminotransferase: bcat-1, Y44A6D.5.
* CDP-ribitol + Phospho-core M3 <=> (GalNAc)1 (GlcNAc)1 (Man)1 (Rib-ol)1 (P)2 (Ser/Thr)1. Phospho-core M3 + CDP-ribitol <=> G13093 + CMP (R12294, EC 2.7.8.-). Catalysed by fukutin: T07A5.1 (CELE_T07A5.1), T07D3.4 (CELE_T07D3.4), W02B3.4 (CELE_W02B3.4).
* (GalNAc)1 (GlcNAc)1 (Man)1 (Rib-ol)2 (Xyl)1 (P)3 (Ser/Thr)1 <=> (GalNAc)1 (GlcA)1 (GlcNAc)1 (Man)1 (Rib-ol)2 (Xyl)1 (P)3 (Ser/Thr)1. G13095 + UDP-D-glucuronate <=> G13096 + UDP (R12296, EC 2.4.1.-). Catalysed by beta-1,4-glucuronyltransferase 1: bgnt-1.4 (CELE_C18G1.3), bgnt-1.5 (CELE_K08H2.9).
* (GalNAc)1 (GlcA)1 (GlcNAc)1 (Man)1 (Rib-ol)2 (Xyl)1 (P)3 (Ser/Thr)1 <=> (GalNAc)1 (GlcA)1 (GlcNAc)1 (Man)1 (Rib-ol)2 (Xyl)2 (P)3 (Ser/Thr)1. G13096 + UDP-D-xylose <=> G13097 + UDP (R12297, EC 2.4.2.-). Catalysed by glycosyltransferase-like protein LARGE: lge-1 (CELE_K09C8.4).
* (GalNAc)1 (GlcA)1 (GlcNAc)1 (Man)1 (Rib-ol)2 (Xyl)2 (P)3 (Ser/Thr)1 <=> (GalNAc)1 (GlcA)2 (GlcNAc)1 (Man)1 (Rib-ol)2 (Xyl)2 (P)3 (Ser/Thr)1. G13097 + UDP-D-glucuronate <=> G13098 + UDP (R12298, EC 2.4.1.-). Catalysed by glycosyltransferase-like protein LARGE: lge-1.
* D-Glycerate <=> 2-Phospho-D-glycerate. D-Glycerate + ATP <=> 2-Phospho-D-glycerate + ADP (R08572, EC 2.7.1.165). Catalysed by glycerate 2-kinase: C13B9.2 (CELE_C13B9.2).
* L-Glutamate <=> L-Glutamyl-tRNA(Glu). tRNA(Glu) + L-Glutamate + ATP <=> L-Glutamyl-tRNA(Glu) + Diphosphate + AMP (R05578, EC 6.1.1.17). Catalysed by glutamyl-tRNA synthetase: ears-2 (CELE_T07A9.2), ears-1 (CELE_ZC434.5).
* Protoporphyrin <=> Heme. Protoporphyrin + Fe2+ <=> Heme + 2 H+ (R00310, EC 4.98.1.1). Catalysed by protoporphyrin/coproporphyrin ferrochelatase: fecl-1 (CELE_K07G5.6).
* Malonyl-[acp] methyl ester <=> 3-Ketoglutaryl-[acp] methyl ester. Malonyl-[acp] methyl ester + Malonyl-[acyl-carrier protein] <=> 3-Ketoglutaryl-[acp] methyl ester + CO2 + Acyl-carrier protein (R10115, EC 2.3.1.179). Catalysed by 3-oxoacyl-[acyl-carrier-protein] synthase II: F10G8.9.
* Glutaryl-[acp] methyl ester <=> 3-Ketopimeloyl-[acp] methyl ester. Glutaryl-[acp] methyl ester + Malonyl-[acyl-carrier protein] <=> 3-Ketopimeloyl-[acp] methyl ester + CO2 + Acyl-carrier protein (R10119, EC 2.3.1.179). Catalysed by 3-oxoacyl-[acyl-carrier-protein] synthase II: F10G8.9.
* Uridine <=> alpha-D-Ribose 1-phosphate. Uridine + Orthophosphate <=> Uracil + alpha-D-Ribose 1-phosphate (R01876, EC 2.4.2.3). Catalysed by uridine phosphorylase: upp-1 (CELE_ZK783.2).
* Riboflavin <=> FMN. ATP + Riboflavin <=> ADP + FMN (R00549, EC 2.7.1.26). Catalysed by riboflavin kinase: rfk-1 (CELE_R10H10.6).
* FMN <=> FAD. ATP + FMN <=> Diphosphate + FAD (R00161, EC 2.7.7.2). Catalysed by FAD synthetase: flad-1 (CELE_R53.1).
* 5-Methoxy-2-methyl-3-(all-trans-polyprenyl)benzene-1,4-diol <=> 3-Demethylubiquinol. 5-Methoxy-2-methyl-3-(all-trans-polyprenyl)benzene-1,4-diol + Reduced acceptor + Oxygen <=> 3-Demethylubiquinol + Acceptor + H2O (R12067, EC 1.14.99.60). Catalysed by 3-demethoxyubiquinol 3-hydroxylase: clk-1.
* L-Cystathionine <=> L-Homocysteine. L-Cystathionine + H2O <=> L-Homocysteine + Ammonia + Pyruvate (R01286, EC 4.4.1.13). Catalysed by kynurenine---oxoglutarate transaminase / cysteine-S-conjugate beta-lyase / glutamine---phenylpyruvate transaminase: nkat-1 (CELE_F28H6.3), nkat-3 (CELE_R03A10.4).
* L-Homocysteine <=> L-Methionine. 5-Methyltetrahydrofolate + L-Homocysteine <=> Tetrahydrofolate + L-Methionine (R00946, EC 2.1.1.13). Catalysed by 5-methyltetrahydrofolate--homocysteine methyltransferase: metr-1 (CELE_R03D7.1).
* Cob(II)yrinate a,c diamide <=> Adenosyl cobyrinate a,c diamide. 2 ATP + 2 Cob(II)yrinate a,c diamide + [Reduced NADPH---hemoprotein reductase] <=> 2 Triphosphate + 2 Adenosyl cobyrinate a,c diamide + [Oxidized NADPH---hemoprotein reductase] (R12184, EC 2.5.1.17). Catalysed by cob(I)alamin adenosyltransferase: mmab-1 (CELE_C26E6.11).
* (GlcA)2 (GlcNAc)2 (S)2 <=> (GlcA)2 (GlcNAc)1 (S)2. G13038 + H2O <=> G13039 + N-Acetyl-D-glucosamine (R07816, EC 3.2.1.50). Catalysed by alpha-N-acetylglucosaminidase: K09E4.4 (CELE_K09E4.4).
* (GlcA)2 (GlcNAc)1 (S)1 <=> (GlcA)1 (GlcNAc)1 (S)1. G13040 + H2O <=> G09660 + D-Glucuronate (R07818, EC 3.2.1.31). Catalysed by beta-glucuronidase: Y105E8B.9.
* 5-Carboxy-2-pentenoyl-CoA <=> (3S)-3-Hydroxyadipyl-CoA. 5-Carboxy-2-pentenoyl-CoA + H2O <=> (3S)-3-Hydroxyadipyl-CoA (R06942, EC 4.2.1.17). Catalysed by enoyl-CoA hydratase: ech-6, ech-7; enoyl-CoA hydratase / long-chain 3-hydroxyacyl-CoA dehydrogenase: ech-1.1, ech-1.2.
* (3S)-3-Hydroxyadipyl-CoA <=> 3-Oxoadipyl-CoA. (3S)-3-Hydroxyadipyl-CoA + NAD+ <=> 3-Oxoadipyl-CoA + NADH + H+ (R06941, EC 1.1.1.35). Catalysed by 3-hydroxyacyl-CoA dehydrogenase: B0272.3, ech-8, ech-9, F54C8.1, hacd-1.
* Coproporphyrin III <=> Fe-coproporphyrin III. Fe-coproporphyrin III + 2 H+ <=> Coproporphyrin III + Fe2+ (R11329, EC 4.99.1.9). Catalysed by protoporphyrin/coproporphyrin ferrochelatase: fecl-1.
* (2S,3R)-3-Hydroxybutane-1,2,3-tricarboxylate <=> Succinate. (2S,3R)-3-Hydroxybutane-1,2,3-tricarboxylate <=> Pyruvate + Succinate (R00409, EC 4.1.3.30). Catalysed by isocitrate/methylisocitrate lyase: icl-1.
* D-Fructose 6-phosphate <=> D-Mannose 6-phosphate. D-Mannose 6-phosphate <=> D-Fructose 6-phosphate (R00772, EC 5.3.1.8). Catalysed by mannose-6-phosphate isomerase: C05C8.7 (CELE_C05C8.7), ZK632.4 (CELE_ZK632.4).
* Oxaloacetate <=> L-Aspartate. L-Aspartate + 2-Oxoglutarate <=> Oxaloacetate + L-Glutamate (R00355, EC 2.6.1.1). Catalysed by aspartate aminotransferase, cytoplasmic: got-1.2; aspartate aminotransferase, mitochondrial: got-2.2, got-2.1.
* Pyruvate <=> L-Alanine. L-Alanine + 2-Oxoglutarate <=> Pyruvate + L-Glutamate (R00258, EC 2.6.1.2). Catalysed by alanine transaminase: C32F10.8 (CELE_C32F10.8).
* 7,8-Dihydroneopterin 3'-triphosphate <=> 6-Carboxy-5,6,7,8-tetrahydropterin. 7,8-Dihydroneopterin 3'-triphosphate + H2O <=> 6-Carboxy-5,6,7,8-tetrahydropterin + Acetaldehyde + Triphosphate (R09959, EC 4.1.2.50). Catalysed by 6-pyruvoyltetrahydropterin/6-carboxytetrahydropterin synthase: ptps-1.
* Acetate <=> Acetyl-CoA. ATP + Acetate + CoA <=> AMP + Diphosphate + Acetyl-CoA (R00235, EC 6.2.1.1). Catalysed by acetyl-CoA synthetase: acs-19 (CELE_C36A4.9).
* 2-Oxo-3-hydroxy-4-phosphobutanoate <=> O-Phospho-4-hydroxy-L-threonine. O-Phospho-4-hydroxy-L-threonine + 2-Oxoglutarate <=> 2-Oxo-3-hydroxy-4-phosphobutanoate + L-Glutamate (R05085, EC 2.6.1.52). Catalysed by phosphoserine aminotransferase: F26H9.5.
* Pyridoxine phosphate <=> Pyridoxal phosphate. Pyridoxine phosphate + Oxygen <=> Hydrogen peroxide + Pyridoxal phosphate (R00278, EC 1.4.3.5). Catalysed by pyridoxamine 5'-phosphate oxidase: F57B9.1 (CELE_F57B9.1).
* Thiamin monophosphate <=> Thiamine. Thiamin monophosphate + H2O <=> Thiamine + Orthophosphate (R02135, EC 3.1.3.2). Catalysed by low molecular weight phosphotyrosine protein phosphatase: Y94H6A.7 (CELE_Y94H6A.7).
* Thiamine <=> Thiamin diphosphate. ATP + Thiamine <=> AMP + Thiamin diphosphate (R00619, EC 2.7.6.2). Catalysed by thiamine pyrophosphokinase: tpk-1 (CELE_ZK637.9).
* L-Tryptophan <=> Tryptamine. L-Tryptophan <=> Tryptamine + CO2 (R00685, EC 4.1.1.105, 4.1.1.28). Catalysed by aromatic-L-amino-acid/L-tryptophan decarboxylase: basl-1, bas-1.
* 17alpha-Hydroxyprogesterone <=> 5alpha-Pregnan-17alpha-ol-3,20-dione. 5alpha-Pregnan-17alpha-ol-3,20-dione + NADP+ <=> 17alpha-Hydroxyprogesterone + NADPH + H+ (R13215, EC 1.3.1.22). Catalysed by 3-oxo-5-alpha-steroid 4-dehydrogenase 1: srdf-2.1 (CELE_F19H6.4), srdf-2.2 (CELE_F42F12.3).
* 2-trans,6-trans-Farnesal <=> Farnesoic acid. 2-trans,6-trans-Farnesal + NAD+ + H2O <=> Farnesoic acid + NADH + H+ (R08146, EC 1.2.1.3). Catalysed by aldehyde dehydrogenase (NAD+): alh-1 (CELE_F54D8.3), alh-2 (CELE_K04F1.15), alh-4 (CELE_T05H4.13), alh-5 (CELE_T08B1.3).
* 5-Hydroxyisourate <=> 5-Hydroxy-2-oxo-4-ureido-2,5-dihydro-1H-imidazole-5-carboxylate. 5-Hydroxyisourate + H2O <=> 5-Hydroxy-2-oxo-4-ureido-2,5-dihydro-1H-imidazole-5-carboxylate (R06601, EC 3.5.2.17). Catalysed by 5-hydroxyisourate hydrolase: R09H10.3 (CELE_R09H10.3), ZK697.8 (CELE_ZK697.8).
* L-Threonine <=> 2-Oxobutanoate. L-Threonine <=> 2-Oxobutanoate + Ammonia (R00996, EC 4.3.1.19). Catalysed by threonine dehydratase: srdh-1, Y51H7C.9.
* L-Tyrosine <=> Tyramine. L-Tyrosine <=> Tyramine + CO2 (R00736, EC 4.1.1.28). Catalysed by aromatic-L-amino-acid/L-tryptophan decarboxylase: basl-1, bas-1.
* Ammonia <=> L-Glutamine. ATP + L-Glutamate + Ammonia <=> ADP + Orthophosphate + L-Glutamine (R00253, EC 6.3.1.2). Catalysed by glutamine synthetase: gln-6 (CELE_C28D4.3), gln-1 (CELE_C45B2.5), gln-5 (CELE_F26D10.10), gln-2 (CELE_K03H1.1), gln-3 (CELE_Y105C5B.28).
* (2R)-3-Sulfolactate <=> 3-Sulfopyruvate. (2R)-3-Sulfolactate + NAD+ <=> 3-Sulfopyruvate + NADH + H+ (R07136, EC 1.1.1.37). Catalysed by malate dehydrogenase: mdh-1; malate dehydrogenase: mdh-2.
* N-Acetylornithine <=> L-Ornithine. N-Acetylornithine + H2O <=> Acetate + L-Ornithine (R00669, EC 3.5.1.14). Catalysed by aminoacylase: C06A6.4 (CELE_C06A6.4), C10C5.3 (CELE_C10C5.3), C10C5.4 (CELE_C10C5.4), C10C5.5 (CELE_C10C5.5).
* L-Aspartate <=> beta-Alanine. L-Aspartate <=> beta-Alanine + CO2 (R00489, EC 4.1.1.15). Catalysed by glutamate decarboxylase: unc-25.
* (GalNAc)2 (GlcA)1 (S)1 <=> DWA-2. G13043 + H2O <=> DWA-2 + N-Acetylgalactosamine (R07824, EC 3.2.1.35). Catalysed by hyaluronoglucosaminidase: chhy-1 (CELE_T22C8.2).
* 3-Aminopropanal <=> beta-Alanine. 3-Aminopropanal + NAD+ + H2O <=> beta-Alanine + NADH + H+ (R00904, EC 1.2.1.3). Catalysed by aldehyde dehydrogenase (NAD+): alh-1, alh-2, alh-4, alh-5; aldehyde dehydrogenase family 9 member A1: alh-11 (CELE_F42G9.5), alh-12 (CELE_Y69F12A.2); aldehyde dehydrogenase family 7 member A1: alh-9.
* N-Acetyl-alpha-D-galactosamine 1-phosphate <=> UDP-N-acetyl-D-galactosamine. UTP + N-Acetyl-alpha-D-galactosamine 1-phosphate <=> Diphosphate + UDP-N-acetyl-D-galactosamine (R10183, EC 2.7.7.83). Catalysed by UDP-N-acetylglucosamine/UDP-N-acetylgalactosamine diphosphorylase: C36A4.4.
* Androstenedione <=> Testosterone. Testosterone + NAD+ <=> Androstenedione + NADH + H+ (R01836, EC 1.1.1.239). Catalysed by 17beta-estradiol 17-dehydrogenase / 3alpha(17beta)-hydroxysteroid dehydrogenase (NAD+) / 3-oxoacyl-[acyl-carrier protein] reductase alpha subunit: dhs-25 (CELE_F09E10.3), dhs-11 (CELE_Y39A1A.11).
* Testosterone <=> Dihydrotestosterone. Dihydrotestosterone + NADP+ <=> Testosterone + NADPH + H+ (R02497, EC 1.3.1.22). Catalysed by 3-oxo-5-alpha-steroid 4-dehydrogenase 1: srdf-2.1, srdf-2.2; 3-oxo-5-alpha-steroid 4-dehydrogenase 3 / polyprenol reductase: B0024.13 (CELE_B0024.13).
* S-Adenosyl-L-homocysteine <=> L-Homocysteine. S-Adenosyl-L-homocysteine + H2O <=> Adenosine + L-Homocysteine (R00192, EC 3.13.2.1). Catalysed by adenosylhomocysteinase: ahcy-1 (CELE_K02F2.2).
* Glycerone <=> Glycerone phosphate. ATP + Glycerone <=> ADP + Glycerone phosphate (R01011, EC 2.7.1.29). Catalysed by triose/dihydroxyacetone kinase / FAD-AMP lyase (cyclizing): W02H5.8 (CELE_W02H5.8).
* N4-Acetylaminobutanal <=> 4-Acetamidobutanoate. N4-Acetylaminobutanal + NAD+ + H2O <=> 4-Acetamidobutanoate + NADH + H+ (R05050, EC 1.2.1.3). Catalysed by aldehyde dehydrogenase (NAD+): alh-1, alh-2, alh-4, alh-5; aldehyde dehydrogenase family 9 member A1: alh-11, alh-12; aldehyde dehydrogenase family 7 member A1: alh-9.
* (S)-Malate <=> Pyruvate + CO2. (S)-Malate + NADP+ <=> Pyruvate + CO2 + NADPH + H+ (R00216, EC 1.1.1.40). Catalysed by malate dehydrogenase (oxaloacetate-decarboxylating)(NADP+): men-1 (CELE_Y48B6A.12).
* Sulfate <=> Adenylyl sulfate. ATP + Sulfate <=> Diphosphate + Adenylyl sulfate (R00529, EC 2.7.7.4). Catalysed by 3'-phosphoadenosine 5'-phosphosulfate synthase: pps-1 (CELE_T14G10.1).
* Adenylyl sulfate <=> 3'-Phosphoadenylyl sulfate. ATP + Adenylyl sulfate <=> ADP + 3'-Phosphoadenylyl sulfate (R00509, EC 2.7.1.25). Catalysed by 3'-phosphoadenosine 5'-phosphosulfate synthase: pps-1.
* dTDP-4-oxo-6-deoxy-D-glucose <=> dTDP-4-dehydro-beta-L-rhamnose (R06514, EC 5.1.3.13). Catalysed by dTDP-4-dehydrorhamnose 3,5-epimerase: rml-3 (CELE_C14F11.6).
* 2,5-Dioxopentanoate <=> 2-Oxoglutarate. 2,5-Dioxopentanoate + NADP+ + H2O <=> 2-Oxoglutarate + NADPH + H+ (R00264, EC 1.2.1.3). Catalysed by aldehyde dehydrogenase (NAD+): alh-1, alh-2, alh-4, alh-5.
* Phenylpyruvate <=> L-Phenylalanine. L-Phenylalanine + 2-Oxoglutarate <=> Phenylpyruvate + L-Glutamate (R00694, EC 2.6.1.1, 2.6.1.5). Catalysed by tyrosine aminotransferase: tatn-1; aspartate aminotransferase, cytoplasmic: got-1.2; aspartate aminotransferase, mitochondrial: got-2.2, got-2.1.
* 1D-myo-Inositol 1,3,4,6-tetrakisphosphate <=> 1D-myo-Inositol 1,3,4,5,6-pentakisphosphate. ATP + 1D-myo-Inositol 1,3,4,6-tetrakisphosphate <=> ADP + 1D-myo-Inositol 1,3,4,5,6-pentakisphosphate (R03478, EC 2.7.1.140). Catalysed by inositol-polyphosphate multikinase: ipmk-1 (CELE_ZK795.1).
* 1-Acylglycerol <=> Glycerol. 1-Acylglycerol + H2O <=> Glycerol + Fatty acid (R01351, EC 3.1.1.23). Catalysed by abhydrolase domain-containing protein 16A: F37A4.1 (CELE_F37A4.1).
* L-Glutamate 5-semialdehyde <=> L-Glutamate. L-Glutamate 5-semialdehyde + NADP+ + H2O <=> L-Glutamate + NADPH + H+ (R13148, EC 1.2.1.88). Catalysed by 1-pyrroline-5-carboxylate dehydrogenase: alh-6 (CELE_F56D12.1).
* UDP-glucuronate <=> UDP-D-xylose. UDP-glucuronate <=> UDP-D-xylose + CO2 (R01384, EC 4.1.1.35). Catalysed by UDP-glucuronate decarboxylase: sqv-1 (CELE_D2096.4).
* UDP-glucose <=> UDP-4-dehydro-6-deoxy-D-glucose. UDP-glucose <=> UDP-4-dehydro-6-deoxy-D-glucose + H2O (R00293, EC 4.2.1.76). Catalysed by UDP-glucose 4,6-dehydratase: rml-4 (CELE_C01F1.3).
* myo-Inositol <=> D-Glucuronate. myo-Inositol + Oxygen <=> D-Glucuronate + H2O (R01184, EC 1.13.99.1). Catalysed by inositol oxygenase: C54E4.5 (CELE_C54E4.5).
* N-Acetyl-D-glucosamine <=> N-Acetyl-D-glucosamine 6-phosphate. ATP + N-Acetyl-D-glucosamine <=> ADP + N-Acetyl-D-glucosamine 6-phosphate (R01201, EC 2.7.1.59). Catalysed by N-acetylglucosamine kinase: W06B4.2 (CELE_W06B4.2).
* O-Acetyl-L-serine + Hydrogen sulfide <=> L-Cysteine. O-Acetyl-L-serine + Hydrogen sulfide <=> L-Cysteine + Acetate (R00897, EC 2.5.1.47). Catalysed by cysteine synthase: cysl-1 (CELE_C17G1.7), cysl-4 (CELE_F59A7.9), cysl-2 (CELE_K10H10.2), cysl-3 (CELE_R08E5.2).
* N-Acylsphingosine <=> Glucosylceramide. UDP-glucose + N-Acylsphingosine <=> UDP + Glucosylceramide (R01497, EC 2.4.1.80). Catalysed by ceramide glucosyltransferase: cgt-2 (CELE_F20B4.6), cgt-3 (CELE_F59G1.1), cgt-1 (CELE_T06C12.10).
* Lc3Cer <=> Paragloboside. UDP-D-galactose + Lc3Cer <=> UDP + Paragloboside (R05977, EC 2.4.1.-). Catalysed by beta-1,4-galactosyltransferase 3: bre-4.
* L-Fucose 1-phosphate <=> GDP-L-fucose. GTP + L-Fucose 1-phosphate <=> Diphosphate + GDP-L-fucose (R01951, EC 2.7.7.30). Catalysed by fucose-1-phosphate guanylyltransferase: K03H1.13 (CELE_K03H1.13).
* Hexadecanoic acid <=> Palmitoyl-CoA. ATP + Hexadecanoic acid + CoA <=> AMP + Palmitoyl-CoA + Diphosphate (R01280, EC 6.2.1.3). Catalysed by long-chain-fatty-acid---CoA ligase: acs-17 (CELE_C46F4.2), acs-2 (CELE_F28F8.2), acs-4 (CELE_F37C12.7), acs-16 (CELE_F47G6.2), acs-15 (CELE_R07C3.4), acs-18 (CELE_R09E10.3), acs-3 (CELE_T08B1.6), acs-13 (CELE_Y65B4BL.5), acs-5 (CELE_Y76A2B.3).
* Ubiquinone + NADH + H+ => Ubiquinol + NAD+. Ubiquinone + NADH + H+ + 4 H+ <=> Ubiquinol + NAD+ + 4 H+ (R11945, EC 7.1.1.2). Catalysed by NADH-ubiquinone oxidoreductase chain 1: ND1 (KEF34_p10); NADH-ubiquinone oxidoreductase chain 2: ND2 (KEF34_p08); NADH-ubiquinone oxidoreductase chain 3: ND3 (KEF34_p02); NADH-ubiquinone oxidoreductase chain 4: ND4 (KEF34_p05); NADH-ubiquinone oxidoreductase chain 4L: ND4L (KEF34_p11); NADH-ubiquinone oxidoreductase chain 5: ND5 (KEF34_p01); NADH-ubiquinone oxidoreductase chain 6: ND6 (KEF34_p12); NADH dehydrogenase (ubiquinone) Fe-S protein 1: nuo-5 (CELE_Y45G12B.1); NADH dehydrogenase (ubiquinone) Fe-S protein 2: gas-1 (CELE_K09A9.5), nduf-2.2 (CELE_T26A5.3); NADH dehydrogenase (ubiquinone) Fe-S protein 3: nuo-2 (CELE_T10E9.7); NADH dehydrogenase (ubiquinone) Fe-S protein 7: nduf-7 (CELE_W10D5.2); NADH dehydrogenase (ubiquinone) Fe-S protein 8: ndus-8 (CELE_T20H4.5); NADH dehydrogenase (ubiquinone) flavoprotein 1: nuo-1 (CELE_C09H10.3); NADH dehydrogenase (ubiquinone) flavoprotein 2: nduv-2 (CELE_F53F4.10).
* Ubiquinone + Succinate <=> Ubiquinol + Fumarate (R13223, EC 1.3.5.1). Catalysed by succinate dehydrogenase (ubiquinone) flavoprotein subunit: sdha-1, sdha-2; succinate dehydrogenase (ubiquinone) iron-sulfur subunit: sdhb-1.
* D-Ribose 5-phosphate <=> 5-Phospho-alpha-D-ribose 1-diphosphate. ATP + D-Ribose 5-phosphate <=> AMP + 5-Phospho-alpha-D-ribose 1-diphosphate (R01049, EC 2.7.6.1). Catalysed by ribose-phosphate pyrophosphokinase: R151.2 (CELE_R151.2).
* (Glc)3 (GlcNAc)2 (Man)9 (PP-Dol)1 + Protein asparagine <=> Dolichyl diphosphate + (Glc)3 (GlcNAc)2 (Man)9 (Asn)1. Protein asparagine + G00008 <=> Dolichyl diphosphate + G00009 (R05976, EC 2.4.99.18). Catalysed by dolichyl-diphosphooligosaccharide---protein glycosyltransferase: stt-3 (CELE_T12A2.2); dolichyl-diphosphooligosaccharide---protein glycosyltransferase subunit 1 (ribophorin I): ribo-1 (CELE_T22D1.4); dolichyl-diphosphooligosaccharide---protein glycosyltransferase subunit 2 (ribophorin II): ostd-1 (CELE_M01A10.3); dolichyl-diphosphooligosaccharide---protein glycosyltransferase subunit DAD1/OST2: dad-1 (CELE_F57B10.10); dolichyl-diphosphooligosaccharide---protein glycosyltransferase subunit DDOST/WBP1: ostb-1 (CELE_T09A5.11).
* Malonyl-[acyl-carrier protein] + Hexadecanoyl-[acp] <=> 3-Oxostearoyl-[acp]. Hexadecanoyl-[acp] + Malonyl-[acyl-carrier protein] <=> 3-Oxostearoyl-[acp] + Acyl-carrier protein + CO2 (R07762, EC 2.3.1.179, 2.3.1.199). Catalysed by 3-oxoacyl-[acyl-carrier-protein] synthase II: F10G8.9; elongation of very long chain fatty acids protein 6: elo-4 (CELE_C40H1.4), elo-3 (CELE_D2024.3), elo-2 (CELE_F11E6.5), elo-5 (CELE_F41H10.7), elo-6 (CELE_F41H10.8), elo-1 (CELE_F56H11.4), elo-9 (CELE_Y53F4B.2).
* Tetradecanoyl-[acp] <=> Tetradecanoic acid. Tetradecanoyl-[acp] + H2O <=> Acyl-carrier protein + Tetradecanoic acid (R08159, EC 3.1.2.14). Catalysed by fatty acid synthase, animal type: fasn-1.
* Hexadecanoyl-[acp] <=> Hexadecanoic acid. Hexadecanoyl-[acp] + H2O <=> Acyl-carrier protein + Hexadecanoic acid (R01706, EC 2.3.1.85). Catalysed by fatty acid synthase, animal type: fasn-1.
* Hexadecanoic acid <=> Palmitoyl-CoA. Palmitoyl-CoA + H2O <=> CoA + Hexadecanoic acid (R01274, EC 3.1.2.22). Catalysed by palmitoyl-protein thioesterase: ppt-1 (CELE_F44C4.5).
* Palmitoyl-CoA + Retinol <=> CoA + Retinyl palmitate (R02367, EC 2.3.1.76). Catalysed by diacylglycerol O-acyltransferase 1: mboa-2.
* Links Retinyl palmitate and Hexadecanoic acid + Retinol. Retinyl palmitate + H2O <=> Retinol + Hexadecanoic acid (R02368, EC 3.1.1.-). Catalysed by patatin-like phospholipase domain-containing protein 4: D1054.1 (CELE_D1054.1).
* Retinol <=> Retinal. Retinol + NAD+ <=> Retinal + NADH + H+ (R02124, EC 1.1.1.1, 1.1.1.105). Catalysed by S-(hydroxymethyl)glutathione dehydrogenase / alcohol dehydrogenase: adh-5 (CELE_H24K24.3); alcohol dehydrogenase, propanol-preferring: D2063.1 (CELE_D2063.1), adh-1 (CELE_K12G11.3), sodh-2 (CELE_K12G11.4); all-trans-retinol dehydrogenase (NAD+): dhs-3 (CELE_T02E1.5), dhs-19 (CELE_T11F9.11).
* Retinal <=> Retinoate. Retinal + Oxygen + H2O <=> Retinoate + Hydrogen peroxide (R02125, EC 1.2.3.1). Catalysed by aldehyde oxidase: gad-3 (CELE_B0222.9).
* Links Retinol and Retinyl ester. Acyl-CoA + Retinol <=> CoA + Retinyl ester (R02366, EC 2.3.1.76). Catalysed by diacylglycerol O-acyltransferase 1: mboa-2.
* 11-cis-Retinol <=> 11-cis-Retinyl palmitate. Palmitoyl-CoA + 11-cis-Retinol <=> CoA + 11-cis-Retinyl palmitate (R08381, EC 2.3.1.76). Catalysed by diacylglycerol O-acyltransferase 1: mboa-2.
* Retinol <=> Retinal. Retinol + NADP+ <=> Retinal + NADPH + H+ (R08379, EC 1.1.1.300, 1.1.1.-). Catalysed by dehydrogenase/reductase SDR family member 4: dhs-13 (CELE_F36H9.3), dhrs-4 (CELE_F54F3.4).
* CoA <=> Acyl-carrier protein. CoA + Apo-[acyl-carrier protein] <=> Adenosine 3',5'-bisphosphate + Acyl-carrier protein (R01625, EC 2.7.8.-). Catalysed by 4'-phosphopantetheinyl transferase: T04G9.4 (CELE_T04G9.4), T28H10.1 (CELE_T28H10.1).
* Acetyl-CoA <=> Malonyl-CoA. Malonyl-CoA <=> Acetyl-CoA + CO2 (R00233, EC 4.1.1.9). Catalysed by malonyl-CoA decarboxylase: mlcd-1 (CELE_F35G12.1).
* Malonyl-CoA <=> Very-long-chain 3-oxoacyl-CoA. Very-long-chain acyl-CoA + Malonyl-CoA <=> Very-long-chain 3-oxoacyl-CoA + CO2 + CoA (R10825, EC 2.3.1.199). Catalysed by elongation of very long chain fatty acids protein 6: elo-4, elo-3, elo-2, elo-5, elo-6, elo-1, elo-9.
* Acetoacetyl-CoA <=> Acetoacetate. Succinyl-CoA + Acetoacetate <=> Succinate + Acetoacetyl-CoA (R00410, EC 2.8.3.5). Catalysed by 3-oxoacid CoA-transferase: C05C10.3 (CELE_C05C10.3).
* Acetoacetyl-CoA <=> Acetoacetate. ATP + Acetoacetate + CoA <=> AMP + Diphosphate + Acetoacetyl-CoA (R01357, EC 6.2.1.16). Catalysed by acetoacetyl-CoA synthetase: sur-5 (CELE_K03A1.5).
* 24-Methylenecholesterol <=> 24-epi-Campesterol. 24-Methylenecholesterol + NADPH + H+ <=> 24-epi-Campesterol + NADP+ (R11096, EC 1.3.1.-). Catalysed by Delta24-sterol reductase: dhcr-24, Y7A5A.1.
